A KEGG organism pathway
Organism: Panicum hallii (Hall's panicgrass) (Eukaryotes > Plants > Monocots > Grass family) (part 9 of 12)
Genes are placed on KEGG's reference pathway by orthology. The organism may not use every step.

## Further reactions
- Sulfite <=> Sulfate. Sulfite + Oxygen + H2O <=> Sulfate + Hydrogen peroxide (R00533, EC 1.8.3.1). Catalysed by sulfite oxidase: 112886438, 112897609.
- S-Sulfanylglutathione <=> Sulfite. S-Sulfanylglutathione + Oxygen + H2O <=> Glutathione + Sulfite (R08678, EC 1.13.11.18). Catalysed by sulfur dioxygenase: 112891431.
- L-Methionine <=> Methanethiol. L-Methionine + H2O <=> Methanethiol + Ammonia + 2-Oxobutanoate (R00654, EC 4.4.1.11). Catalysed by methionine-gamma-lyase: 112874211.
- L-Methionine <=> 4-Methylthio-2-oxobutanoic acid. L-Methionine + Indolepyruvate <=> 4-Methylthio-2-oxobutanoic acid + L-Tryptophan (R12055, EC 2.6.1.-). Catalysed by aromatic aminotransferase: 112894449.
- Phytyl diphosphate <=> Geranylgeranyl diphosphate. Geranylgeranyl diphosphate + 3 H+ + 3 NADPH <=> Phytyl diphosphate + 3 NADP+ (R02063, EC 1.3.1.83). Catalysed by geranylgeranyl diphosphate/geranylgeranyl-bacteriochlorophyllide a reductase: 112892306, 112902015.
- 1-(5'-Phosphoribosyl)-5-amino-4-imidazolecarboxamide <=> 5-Amino-4-imidazolecarboxyamide. 1-(5'-Phosphoribosyl)-5-amino-4-imidazolecarboxamide + Diphosphate <=> 5-Amino-4-imidazolecarboxyamide + 5-Phospho-alpha-D-ribose 1-diphosphate (R04378, EC 2.4.2.7). Catalysed by adenine phosphoribosyltransferase: 112884867, 112899235, 112900014.
- IMP <=> Hypoxanthine. IMP + Diphosphate <=> Hypoxanthine + 5-Phospho-alpha-D-ribose 1-diphosphate (R01132, EC 2.4.2.8). Catalysed by hypoxanthine phosphoribosyltransferase: 112885990.
- Dimethylallyl diphosphate <=> tRNA containing 6-isopentenyladenosine. Dimethylallyl diphosphate + tRNA adenine <=> Diphosphate + tRNA containing 6-isopentenyladenosine (R01122, EC 2.5.1.75). Catalysed by tRNA dimethylallyltransferase: 112885918.
- Dimethylallyl diphosphate <=> Isopentenyladenosine-5'-triphosphate. Dimethylallyl diphosphate + ATP <=> Isopentenyladenosine-5'-triphosphate + Diphosphate (R08051, EC 2.5.1.112). Catalysed by adenylate dimethylallyltransferase (cytokinin synthase): 112876741, 112882997, 112887399, 112892661, 112894267, 112900674.
- Isopentenyladenosine-5'-triphosphate <=> trans-Zeatin riboside triphosphate. Isopentenyladenosine-5'-triphosphate + [Reduced NADPH---hemoprotein reductase] + Oxygen <=> trans-Zeatin riboside triphosphate + [Oxidized NADPH---hemoprotein reductase] + H2O (R08053). Catalysed by cytokinin trans-hydroxylase: 112882791, 112897383.
- 3-Methyl-2-oxobutanoic acid <=> [Dihydrolipoyllysine-residue (2-methylpropanoyl)transferase] S-(2-methylpropanoyl)dihydrolipoyllysine. 3-Methyl-2-oxobutanoic acid + Enzyme N6-(lipoyl)lysine <=> [Dihydrolipoyllysine-residue (2-methylpropanoyl)transferase] S-(2-methylpropanoyl)dihydrolipoyllysine + CO2 (R01701, EC 1.2.4.4). Catalysed by 2-oxoisovalerate dehydrogenase E1 component subunit alpha: 112884813; 2-oxoisovalerate dehydrogenase E1 component subunit beta: 112880675.
- 2-Oxobutanoate <=> 2-(alpha-Hydroxypropyl)thiamine diphosphate. 2-Oxobutanoate + Thiamin diphosphate <=> 2-(alpha-Hydroxypropyl)thiamine diphosphate + CO2 (R10996, EC 1.2.4.4). Catalysed by 2-oxoisovalerate dehydrogenase E1 component subunit alpha: 112884813; 2-oxoisovalerate dehydrogenase E1 component subunit beta: 112880675.
- 2-(alpha-Hydroxypropyl)thiamine diphosphate <=> Enzyme N6-(S-propyldihydrolipoyl)lysine. 2-(alpha-Hydroxypropyl)thiamine diphosphate + Enzyme N6-(lipoyl)lysine <=> Enzyme N6-(S-propyldihydrolipoyl)lysine + Thiamin diphosphate (R10997, EC 1.2.4.4). Catalysed by 2-oxoisovalerate dehydrogenase E1 component subunit alpha: 112884813; 2-oxoisovalerate dehydrogenase E1 component subunit beta: 112880675.
- (S)-3-Methyl-2-oxopentanoic acid <=> [Dihydrolipoyllysine-residue (2-methylpropanoyl)transferase] S-(2-methylbutanoyl)dihydrolipoyllysine. (S)-3-Methyl-2-oxopentanoic acid + Enzyme N6-(lipoyl)lysine <=> [Dihydrolipoyllysine-residue (2-methylpropanoyl)transferase] S-(2-methylbutanoyl)dihydrolipoyllysine + CO2 (R04225, EC 1.2.4.4). Catalysed by 2-oxoisovalerate dehydrogenase E1 component subunit alpha: 112884813; 2-oxoisovalerate dehydrogenase E1 component subunit beta: 112880675.
- (S)-2-Methylbutanoyl-CoA <=> [Dihydrolipoyllysine-residue (2-methylpropanoyl)transferase] S-(2-methylbutanoyl)dihydrolipoyllysine. (S)-2-Methylbutanoyl-CoA + Enzyme N6-(dihydrolipoyl)lysine <=> CoA + [Dihydrolipoyllysine-residue (2-methylpropanoyl)transferase] S-(2-methylbutanoyl)dihydrolipoyllysine (R03174, EC 2.3.1.168). Catalysed by 2-oxoisovalerate dehydrogenase E2 component (dihydrolipoyl transacylase): 112894663.
- alpha-D-Glucose <=> D-Fructose (R00878, EC 5.3.1.5). Catalysed by xylose isomerase: 112882020.
- D-Fructose <=> D-Fructose 6-phosphate. ATP + D-Fructose <=> ADP + D-Fructose 6-phosphate (R00760, EC 2.7.1.1, 2.7.1.4). Catalysed by hexokinase: 112884127, 112887163, 112887914, 112892322, 112893194, 112893294, 112895612; fructokinase: 112890915, 112895132, 112897721.
- D-Fructose 1-phosphate <=> Glycerone phosphate. D-Fructose 1-phosphate <=> Glycerone phosphate + D-Glyceraldehyde (R02568, EC 4.1.2.13). Catalysed by fructose-bisphosphate aldolase, class I: 112884678, 112889976, 112891947, 112892934, 112895089, 112902406.
- alpha-D-Glucose <=> beta-D-Glucose (R01602, EC 5.1.3.3). Catalysed by aldose 1-epimerase: 112873949, 112874503, 112875775, 112899302, 112899592, 112899593, 112899594, 112899596, 112900417, 112900466.
- beta-D-Glucose <=> beta-D-Glucose 6-phosphate. ATP + beta-D-Glucose <=> ADP + beta-D-Glucose 6-phosphate (R01600, EC 2.7.1.1). Catalysed by hexokinase: 112884127, 112887163, 112887914, 112892322, 112893194, 112893294, 112895612.
- CTP <=> CMP. CTP + H2O <=> CMP + Diphosphate (R00515, EC 3.6.1.9). Catalysed by ectonucleotide pyrophosphatase/phosphodiesterase family member 1/3: 112893368.
- CMP <=> Cytidine. CMP + H2O <=> Cytidine + Orthophosphate (R00511, EC 3.1.3.5, 3.1.3.91). Catalysed by 5'/3'-nucleotidase: 112881583, 112895338; 7-methylguanosine nucleotidase: 112877830.
- Cytidine <=> Uridine. Cytidine + H2O <=> Uridine + Ammonia (R01878, EC 3.5.4.5). Catalysed by cytidine deaminase: 112893792.
- Uridine <=> Uracil. Uridine + H2O <=> Uracil + D-Ribose (R01080, EC 3.2.2.3). Catalysed by uridine nucleosidase: 112883602, 112893948, 112895982, 112898042.
- Malonate <=> Malonyl-CoA. ATP + Malonate + CoA <=> AMP + Diphosphate + Malonyl-CoA (R12300, EC 6.2.1.76, 6.2.1.-). Catalysed by malonyl-CoA/methylmalonyl-CoA synthetase: 112893888.
- Uracil <=> Pseudouridine 5'-phosphate. Uracil + D-Ribose 5-phosphate <=> Pseudouridine 5'-phosphate + H2O (R01055, EC 4.2.1.70). Catalysed by pseudouridylate synthase: 112874670.
- CMP <=> Cytidine. ATP + Cytidine <=> ADP + CMP (R00513, EC 2.7.1.48). Catalysed by uridine kinase: 112879824, 112887014, 112892731, 112897169.
- CMP <=> Cytidine. UTP + Cytidine <=> UDP + CMP (R00516). Catalysed by uridine kinase: 112879824, 112887014, 112892731, 112897169.
- CMP <=> Cytidine. GTP + Cytidine <=> GDP + CMP (R00517, EC 2.7.1.48). Catalysed by uridine kinase: 112879824, 112887014, 112892731, 112897169.
- CMP <=> Cytidine. dATP + Cytidine <=> dADP + CMP (R01548). Catalysed by uridine kinase: 112879824, 112887014, 112892731, 112897169.
- CMP <=> Cytidine. dGTP + Cytidine <=> dGDP + CMP (R02091). Catalysed by uridine kinase: 112879824, 112887014, 112892731, 112897169.
- CMP <=> Cytidine. dCTP + Cytidine <=> dCDP + CMP (R02371). Catalysed by uridine kinase: 112879824, 112887014, 112892731, 112897169.
- CMP <=> Cytidine. dUTP + Cytidine <=> dUDP + CMP (R02372). Catalysed by uridine kinase: 112879824, 112887014, 112892731, 112897169.
- CTP <=> CDP. CTP + H2O <=> CDP + Orthophosphate (R00569, EC 3.6.1.5). Catalysed by apyrase: 112873171, 112897031; apyrase: 112874135, 112880023, 112902787, 112902788.
- CDP <=> CMP. ATP + CMP <=> ADP + CDP (R00512, EC 2.7.4.14). Catalysed by UMP-CMP kinase: 112887825, 112888540, 112901135.
- CDP <=> CMP. CDP + H2O <=> CMP + Orthophosphate (R00514, EC 3.6.1.5). Catalysed by apyrase: 112873171, 112897031; apyrase: 112874135, 112880023, 112902787, 112902788.
- dCTP <=> dCMP. dCTP + H2O <=> dCMP + Diphosphate (R01668, EC 3.6.1.12). Catalysed by dCTP diphosphatase: 112889045, 112899722, 112900283.
- UTP <=> UDP. UTP + H2O <=> UDP + Orthophosphate (R00159, EC 3.6.1.5). Catalysed by apyrase: 112873171, 112897031; apyrase: 112874135, 112880023, 112902787, 112902788.
- dUDP <=> dUMP. ATP + dUMP <=> ADP + dUDP (R02098, EC 2.7.4.9). Catalysed by dTMP kinase: 112881678.
- dUMP <=> dCMP. dCMP + H2O <=> dUMP + Ammonia (R01663, EC 3.5.4.12). Catalysed by dCMP deaminase: 112894130.
- Cadaverine <=> 5-Aminopentanal. Cadaverine + H2O + Oxygen <=> 5-Aminopentanal + Ammonia + Hydrogen peroxide (R06740, EC 1.4.3.21). Catalysed by primary-amine oxidase: 112880789, 112882601, 112894036, 112899482, 112899852.
- (S)-2,3,4,5-Tetrahydropyridine-2-carboxylate <=> L-Pipecolate. L-Pipecolate + Oxygen <=> (S)-2,3,4,5-Tetrahydropyridine-2-carboxylate + Hydrogen peroxide (R02204, EC 1.5.3.7). Catalysed by sarcosine oxidase / L-pipecolate oxidase: 112879619, 112894295, 112894725.
- L-Serine <=> D-Serine (R00589, EC 5.1.1.18). Catalysed by serine racemase: 112901222.
- L-Serine <=> 5,10-Methylenetetrahydromethanopterin. L-Serine + 5,6,7,8-Tetrahydromethanopterin <=> 5,10-Methylenetetrahydromethanopterin + Glycine + H2O (R09099, EC 2.1.2.1). Catalysed by glycine hydroxymethyltransferase: 112876228, 112886237, 112891548, 112893015, 112902407.
- Chitin <=> N-Acetyl-D-glucosamine. Chitin + H2O <=> N-Acetyl-D-glucosamine + Chitin (R01206, EC 3.2.1.14). Catalysed by chitinase: 112873458, 112883470, 112887701, 112893858, 112894845, 112895057, 112895576, 112895577, 112896037, 112899371, 112899372, 112899373, 112899374, 112899375, 112899376, 112900277, 112901233, 112902144; basic endochitinase B: 112878106, 112887900, 112889039, 112889417.
- Chitin <=> Chitobiose. Chitin + H2O <=> Chitobiose + Chitin (R02334, EC 3.2.1.14). Catalysed by chitinase: 112873458, 112883470, 112887701, 112893858, 112894845, 112895057, 112895576, 112895577, 112896037, 112899371, 112899372, 112899373, 112899374, 112899375, 112899376, 112900277, 112901233, 112902144; basic endochitinase B: 112878106, 112887900, 112889039, 112889417.
- Chitobiose <=> N-Acetyl-D-glucosamine. Chitobiose + H2O <=> 2 N-Acetyl-D-glucosamine (R00022, EC 3.2.1.52). Catalysed by hexosaminidase: 112873998, 112882894, 112885080, 112887679, 112895115.
- Uroporphyrinogen I <=> Coproporphyrinogen I. Uroporphyrinogen I <=> Coproporphyrinogen I + 4 CO2 (R04972, EC 4.1.1.37). Catalysed by uroporphyrinogen decarboxylase: 112874565, 112893638.
- Protoporphyrin <=> Magnesium protoporphyrin. ATP + Protoporphyrin + Magnesium cation + H2O <=> ADP + Orthophosphate + Magnesium protoporphyrin + 2 H+ (R03877, EC 6.6.1.1). Catalysed by magnesium chelatase subunit H: 112901087; magnesium chelatase subunit D: 112876481; magnesium chelatase subunit I: 112885986.
- Magnesium protoporphyrin <=> Magnesium protoporphyrin monomethyl ester. S-Adenosyl-L-methionine + Magnesium protoporphyrin <=> S-Adenosyl-L-homocysteine + Magnesium protoporphyrin monomethyl ester (R04237, EC 2.1.1.11). Catalysed by magnesium-protoporphyrin O-methyltransferase: 112888741.
- Links NADPH + Magnesium protoporphyrin monomethyl ester and NADP+ + Divinylprotochlorophyllide. Magnesium protoporphyrin monomethyl ester + 3 NADPH + 3 H+ + 3 Oxygen <=> Divinylprotochlorophyllide + 3 NADP+ + 5 H2O (R10068, EC 1.14.13.81). Catalysed by magnesium-protoporphyrin IX monomethyl ester (oxidative) cyclase: 112894302.
- Protochlorophyllide <=> Chlorophyllide. Chlorophyllide + NADP+ <=> Protochlorophyllide + NADPH + H+ (R03845, EC 1.3.1.33). Catalysed by protochlorophyllide reductase: 112876459, 112899761.
- Chlorophyllide <=> Chlorophyll a. Chlorophyll a + H2O <=> Chlorophyllide + Phytol (R05618, EC 3.1.1.14). Catalysed by chlorophyllase: 112873530, 112880278, 112896417.
- Chlorophyllide <=> Chlorophyll a. Chlorophyllide + Phytyl diphosphate <=> Chlorophyll a + Diphosphate (R06284, EC 2.5.1.62). Catalysed by chlorophyll/bacteriochlorophyll a synthase: 112893442.
- Chlorophyllide <=> 7(1)-Hydroxychlorophyllide a. Chlorophyllide + Oxygen + NADPH + H+ <=> 7(1)-Hydroxychlorophyllide a + H2O + NADP+ (R08203, EC 1.14.13.122). Catalysed by chlorophyllide a oxygenase: 112893075.
- 7(1)-Hydroxychlorophyllide a <=> Chlorophyllide b. 7(1)-Hydroxychlorophyllide a + Oxygen + NADPH + H+ <=> Chlorophyllide b + 2 H2O + NADP+ (R08204, EC 1.14.13.122). Catalysed by chlorophyllide a oxygenase: 112893075.
- 7(1)-Hydroxychlorophyllide a <=> Chlorophyllide b. 7(1)-Hydroxychlorophyllide a + NAD+ <=> Chlorophyllide b + NADH + H+ (R08914, EC 1.1.1.294). Catalysed by chlorophyll(ide) b reductase: 112877491, 112895443.
- 7(1)-Hydroxychlorophyllide a <=> Chlorophyllide b. 7(1)-Hydroxychlorophyllide a + NADP+ <=> Chlorophyllide b + NADPH + H+ (R08915, EC 1.1.1.294). Catalysed by chlorophyll(ide) b reductase: 112877491, 112895443.
- Divinylprotochlorophyllide <=> Protochlorophyllide. Divinylprotochlorophyllide + NADPH + H+ <=> Protochlorophyllide + NADP+ (R06896, EC 1.3.1.75). Catalysed by divinyl chlorophyllide a 8-vinyl-reductase: 112874535.
- Heme <=> Heme O. Heme + H2O + trans,trans-Farnesyl diphosphate <=> Heme O + Diphosphate (R07411, EC 2.5.1.141). Catalysed by heme o synthase: 112894651.
- Heme O <=> Heme A. Heme O + H2O + 2 Acceptor <=> Heme A + 2 Reduced acceptor (R07412, EC 1.17.99.9). Catalysed by heme a synthase: 112898502.
- Heme <=> Biliverdin. Heme + 6 Reduced ferredoxin + 3 Oxygen + 6 H+ <=> Biliverdin + Fe2+ + CO + 6 Oxidized ferredoxin + 3 H2O (R11579, EC 1.14.15.20). Catalysed by heme oxygenase (biliverdin-producing, ferredoxin): 112888922, 112889740, 112889936.
- L-Proline <=> Hydroxyproline. L-Proline + 2-Oxoglutarate + Oxygen <=> Hydroxyproline + Succinate + CO2 (R01252, EC 1.14.11.2). Catalysed by prolyl 4-hydroxylase: 112873034, 112875281, 112877580, 112878211, 112880476, 112882251, 112901310.
- Hydroxyproline <=> L-1-Pyrroline-3-hydroxy-5-carboxylate. Hydroxyproline + NAD+ <=> L-1-Pyrroline-3-hydroxy-5-carboxylate + NADH + H+ (R03291, EC 1.5.1.2). Catalysed by pyrroline-5-carboxylate reductase: 112892163.
- Hydroxyproline <=> L-1-Pyrroline-3-hydroxy-5-carboxylate. Hydroxyproline + NADP+ <=> L-1-Pyrroline-3-hydroxy-5-carboxylate + NADPH + H+ (R03293, EC 1.5.1.2). Catalysed by pyrroline-5-carboxylate reductase: 112892163.
- alpha-D-Ribose 1-phosphate <=> D-Ribose 5-phosphate (R01057, EC 5.4.2.2). Catalysed by phosphoglucomutase: 112875331.
- UMP <=> UTP. UTP + H2O <=> UMP + Diphosphate (R00662, EC 3.6.1.9). Catalysed by ectonucleotide pyrophosphatase/phosphodiesterase family member 1/3: 112893368.
- UMP <=> Uridine. UMP + H2O <=> Uridine + Orthophosphate (R00963, EC 3.1.3.5). Catalysed by 5'/3'-nucleotidase: 112881583, 112895338.
- UMP <=> Uracil. UMP + Diphosphate <=> Uracil + 5-Phospho-alpha-D-ribose 1-diphosphate (R00966, EC 2.4.2.9). Catalysed by uracil phosphoribosyltransferase: 112886026.
- UMP <=> Uridine. UTP + Uridine <=> UDP + UMP (R00967). Catalysed by uridine kinase: 112879824, 112887014, 112892731, 112897169.
- UMP <=> Uridine. GTP + Uridine <=> GDP + UMP (R00968, EC 2.7.1.48). Catalysed by uridine kinase: 112879824, 112887014, 112892731, 112897169.
- UMP <=> Uridine. ITP + Uridine <=> IDP + UMP (R00970). Catalysed by uridine kinase: 112879824, 112887014, 112892731, 112897169.
- UMP <=> Uridine. dGTP + Uridine <=> dGDP + UMP (R01880). Catalysed by uridine kinase: 112879824, 112887014, 112892731, 112897169.
- UMP <=> Uridine. dTTP + Uridine <=> dTDP + UMP (R02097). Catalysed by uridine kinase: 112879824, 112887014, 112892731, 112897169.
- UMP <=> Uridine. dCTP + Uridine <=> dCDP + UMP (R02327). Catalysed by uridine kinase: 112879824, 112887014, 112892731, 112897169.
- UMP <=> Uridine. dUTP + Uridine <=> dUDP + UMP (R02332). Catalysed by uridine kinase: 112879824, 112887014, 112892731, 112897169.
- Riboflavin <=> FMN. FMN + H2O <=> Riboflavin + Orthophosphate (R00548, EC 3.1.3.102, 3.1.3.2). Catalysed by tartrate-resistant acid phosphatase type 5: 112874621, 112875469, 112902710, 112902735, 112903006; FMN hydrolase / 5-amino-6-(5-phospho-D-ribitylamino)uracil phosphatase: 112902453; riboflavin kinase / FMN hydrolase: 112875301, 112892991.
- FAD <=> FMN. FAD + H2O <=> AMP + FMN (R00160, EC 3.6.1.18, 3.6.1.9). Catalysed by ectonucleotide pyrophosphatase/phosphodiesterase family member 1/3: 112893368; ADP-ribose/FAD diphosphatase: 112881392.
- Thiamin diphosphate <=> Thiamin monophosphate. Thiamin diphosphate + H2O <=> Thiamin monophosphate + Orthophosphate (R00615, EC 3.6.1.15, 3.6.1.-). Catalysed by nucleoside-triphosphatase: 112872668; ribosome biogenesis GTPase / thiamine phosphate phosphatase: 112900395.
- Thiamin diphosphate <=> Thiamin triphosphate. Thiamin diphosphate + ADP <=> Thiamin triphosphate + AMP (R11319, EC 2.7.4.3). Catalysed by adenylate kinase: 112873588, 112885848, 112896173, 112896473, 112897653, 112900149, 112901977.
- 1-Phosphatidyl-D-myo-inositol <=> Inositol 1-phosphate. 1-Phosphatidyl-D-myo-inositol + H2O <=> Inositol 1-phosphate + 1,2-Diacyl-sn-glycerol (R03332, EC 3.1.4.11, 3.1.4.3). Catalysed by phospholipase C: 112874704, 112895662, 112895908, 112903250; phosphatidylinositol phospholipase C, delta: 112873980, 112882347, 112886598, 112887210.
- Inositol 1-phosphate <=> myo-Inositol. Inositol 1-phosphate + H2O <=> myo-Inositol + Orthophosphate (R01185, EC 3.1.3.25). Catalysed by inositol-phosphate phosphatase / L-galactose 1-phosphate phosphatase: 112874556; inositol-phosphate phosphatase / L-galactose 1-phosphate phosphatase / histidinol-phosphatase: 112894336.
- myo-Inositol + CDP-diacylglycerol <=> 1-Phosphatidyl-D-myo-inositol. CDP-diacylglycerol + myo-Inositol <=> CMP + 1-Phosphatidyl-D-myo-inositol (R01802, EC 2.7.8.11). Catalysed by CDP-diacylglycerol--inositol 3-phosphatidyltransferase: 112880285, 112889530, 112900266.
- 1-Phosphatidyl-D-myo-inositol <=> 1-Phosphatidyl-1D-myo-inositol 3-phosphate. ATP + 1-Phosphatidyl-D-myo-inositol <=> ADP + 1-Phosphatidyl-1D-myo-inositol 3-phosphate (R03362, EC 2.7.1.137). Catalysed by phosphatidylinositol 3-kinase: 112896755.
- 1-Phosphatidyl-D-myo-inositol <=> 1-Phosphatidyl-1D-myo-inositol 3-phosphate. 1-Phosphatidyl-1D-myo-inositol 3-phosphate + H2O <=> 1-Phosphatidyl-D-myo-inositol + Orthophosphate (R03363, EC 3.1.3.67). Catalysed by phosphatidylinositol-3,4,5-trisphosphate 3-phosphatase and dual-specificity protein phosphatase PTEN: 112879773.
- 1-Phosphatidyl-D-myo-inositol <=> 1-Phosphatidyl-1D-myo-inositol 4-phosphate. 1-Phosphatidyl-1D-myo-inositol 4-phosphate + H2O <=> 1-Phosphatidyl-D-myo-inositol + Orthophosphate (R11680, EC 3.1.3.-). Catalysed by phosphatidylinositol 4-phosphatase: 112875109, 112886686, 112902285.
- (GlcN)1 (Ino(acyl)-P)1 (Man)4 (EtN)1 (P)1 <=> (GlcN)1 (Ino(acyl)-P)1 (Man)4 (EtN)2 (P)2. Phosphatidylethanolamine + G00140 <=> 1,2-Diacyl-sn-glycerol + G00141 (R05923, EC 2.7.-.-). Catalysed by GPI ethanolamine phosphate transferase 2/3 subunit F: 112873823; GPI ethanolamine phosphate transferase 3 subunit O: 112893180.
- (GlcN)1 (Ino(acyl)-P)1 (Man)4 (EtN)2 (P)2 <=> (GlcN)1 (Ino(acyl)-P)1 (Man)4 (EtN)3 (P)3. Phosphatidylethanolamine + G00141 <=> 1,2-Diacyl-sn-glycerol + G00151 (R05924, EC 2.7.-.-). Catalysed by GPI ethanolamine phosphate transferase 2/3 subunit F: 112873823; ethanolamine phosphate transferase 2 subunit G: 112878833.
- Menaquinone <=> Menaquinol. Menaquinone + H+ + NADH <=> Menaquinol + NAD+ (R02964, EC 1.6.5.2). Catalysed by NAD(P)H dehydrogenase (quinone): 112875614, 112880703, 112885034, 112885066, 112894475, 112896699, 112902263.
- 2-Polyprenyl-6-methoxyphenol <=> 2-Polyprenyl-6-methoxy-1,4-benzoquinone. 2-Polyprenyl-6-methoxyphenol + Oxygen <=> 2-Polyprenyl-6-methoxy-1,4-benzoquinone + H2O (R08773, EC 1.14.13.-). Catalysed by 4-hydroxy-3-polyprenylbenzoate 5-hydroxylase / 2-methoxy-6-polyprenylphenol 4-hydroxylase: 112875176.
- 2-Polyprenyl-6-methoxy-1,4-benzoquinone <=> 2-Polyprenyl-3-methyl-6-methoxy-1,4-benzoquinone. 2-Polyprenyl-6-methoxy-1,4-benzoquinone + S-Adenosyl-L-methionine <=> 2-Polyprenyl-3-methyl-6-methoxy-1,4-benzoquinone + S-Adenosyl-L-homocysteine (R08774). Catalysed by 2-methoxy-6-polyprenyl-1,4-benzoquinol methylase: 112902237.
- L-Homocysteine <=> L-Methionine. S-Methyl-L-methionine + L-Homocysteine <=> 2 L-Methionine (R11063, EC 2.1.1.10). Catalysed by homocysteine S-methyltransferase: 112875927, 112884429.
- UDP-N-acetylmuramoyl-L-alanyl-D-glutamyl-6-carboxy-L-lysyl-D-alanyl-D-alanine <=> Undecaprenyl-diphospho-N-acetylmuramoyl-L-alanyl-D-glutamyl-meso-2,6-diaminopimeloyl-D-alanyl-D-alanine. UDP-N-acetylmuramoyl-L-alanyl-D-glutamyl-6-carboxy-L-lysyl-D-alanyl-D-alanine + di-trans,poly-cis-Undecaprenyl phosphate <=> UMP + Undecaprenyl-diphospho-N-acetylmuramoyl-L-alanyl-D-glutamyl-meso-2,6-diaminopimeloyl-D-alanyl-D-alanine (R05630, EC 2.7.8.13). Catalysed by phospho-N-acetylmuramoyl-pentapeptide-transferase: 112893544.
- Undecaprenyl-diphospho-N-acetylmuramoyl-L-alanyl-D-glutamyl-meso-2,6-diaminopimeloyl-D-alanyl-D-alanine <=> Undecaprenyl-diphospho-N-acetylmuramoyl-(N-acetylglucosamine)-L-alanyl-D-glutamyl-meso-2,6-diaminopimeloyl-D-alanyl-D-alanine. Undecaprenyl-diphospho-N-acetylmuramoyl-L-alanyl-D-glutamyl-meso-2,6-diaminopimeloyl-D-alanyl-D-alanine + UDP-N-acetyl-alpha-D-glucosamine <=> Undecaprenyl-diphospho-N-acetylmuramoyl-(N-acetylglucosamine)-L-alanyl-D-glutamyl-meso-2,6-diaminopimeloyl-D-alanyl-D-alanine + UDP (R05032, EC 2.4.1.227). Catalysed by UDP-N-acetylglucosamine--N-acetylmuramyl-(pentapeptide) pyrophosphoryl-undecaprenol N-acetylglucosamine transferase: 112895630.
- UDP-glucose <=> D-Glucose 1-phosphate. UDP-glucose + H2O <=> UMP + D-Glucose 1-phosphate (R00287, EC 3.6.1.9). Catalysed by ectonucleotide pyrophosphatase/phosphodiesterase family member 1/3: 112893368.
- Sucrose <=> D-Glucose + D-Fructose. Sucrose + H2O <=> D-Fructose + D-Glucose (R00801, EC 3.2.1.20, 3.2.1.26). Catalysed by alpha-glucosidase: 112889428; beta-fructofuranosidase: 112877233, 112891868, 112898763, 112899854, 112899865, 112899996, 112900447, 112900457.
- alpha,alpha-Trehalose <=> D-Glucose. alpha,alpha-Trehalose + H2O <=> 2 D-Glucose (R00010, EC 3.2.1.28). Catalysed by alpha,alpha-trehalase: 112872665, 112880849.
- UDP-glucose <=> Sucrose. UDP-glucose + D-Fructose <=> UDP + Sucrose (R00806, EC 2.4.1.13). Catalysed by sucrose synthase: 112874627, 112875082, 112879014, 112888915, 112888930.
- UDP-glucose <=> alpha,alpha'-Trehalose 6-phosphate. UDP-glucose + alpha-D-Glucose 6-phosphate <=> UDP + alpha,alpha'-Trehalose 6-phosphate (R02737, EC 2.4.1.15). Catalysed by trehalose 6-phosphate synthase/phosphatase: 112874117, 112879926, 112880212, 112881717, 112883831, 112884705, 112884894, 112892332, 112893607, 112896405, 112898037.
- alpha,alpha'-Trehalose 6-phosphate <=> alpha,alpha-Trehalose. alpha,alpha'-Trehalose 6-phosphate + H2O <=> alpha,alpha-Trehalose + Orthophosphate (R02778, EC 3.1.3.12). Catalysed by trehalose 6-phosphate phosphatase: 112874614, 112875771, 112877407, 112879878, 112881325, 112881473, 112882595, 112889738, 112892658, 112897826; trehalose 6-phosphate synthase/phosphatase: 112874117, 112879926, 112880212, 112881717, 112883831, 112884705, 112884894, 112892332, 112893607, 112896405, 112898037.
- Cellobiose <=> D-Glucose. Cellobiose + H2O <=> 2 D-Glucose (R00306, EC 3.2.1.21). Catalysed by beta-glucosidase: 112876379, 112876380, 112881730, 112881864, 112882133, 112882888, 112885024, 112886519, 112886691, 112888621, 112888873, 112892035, 112894491, 112895449, 112896982, 112899712, 112899713, 112899715, 112899718, 112903207; beta-glucosidase: 112875211, 112875325, 112876527, 112885827, 112887006, 112894570, 112894582, 112894843, 112902365; beta-glucosidase: 112877084, 112877658, 112880431, 112887486, 112899734, 112899735, 112899831, 112900007, 112900008.
- Cellulose <=> Cellodextrin. Cellulose + H2O <=> Cellulose + Cellodextrin (R11307, EC 3.2.1.4). Catalysed by endoglucanase: 112874815, 112877810, 112878213, 112880603, 112885084, 112886501, 112889862, 112893654, 112893967, 112900121, 112900345, 112901220, 112901265, 112903028.
- Cellodextrin <=> Cellobiose. Cellodextrin + (n-2) H2O <=> (n-2) D-Glucose + Cellobiose (R02887, EC 3.2.1.21). Catalysed by beta-glucosidase: 112876379, 112876380, 112881730, 112881864, 112882133, 112882888, 112885024, 112886519, 112886691, 112888621, 112888873, 112892035, 112894491, 112895449, 112896982, 112899712, 112899713, 112899715, 112899718, 112903207; beta-glucosidase: 112875211, 112875325, 112876527, 112885827, 112887006, 112894570, 112894582, 112894843, 112902365; beta-glucosidase: 112877084, 112877658, 112880431, 112887486, 112899734, 112899735, 112899831, 112900007, 112900008.
- Cellodextrin <=> Cellobiose (R11308, EC 3.2.1.4). Catalysed by endoglucanase: 112874815, 112877810, 112878213, 112880603, 112885084, 112886501, 112889862, 112893654, 112893967, 112900121, 112900345, 112901220, 112901265, 112903028.
- 1,3-beta-D-Glucan <=> D-Glucose. 1,3-beta-D-Glucan + H2O <=> D-Glucose + 1,3-beta-D-Glucan (R00308, EC 3.2.1.39). Catalysed by glucan endo-1,3-beta-glucosidase 1/2/3: 112875968, 112883248; glucan endo-1,3-beta-glucosidase 4: 112875290, 112880425; glucan endo-1,3-beta-glucosidase 5/6: 112874946, 112897926.
- beta-D-Glucoside <=> D-Glucose. beta-D-Glucoside + H2O <=> D-Glucose + ROH (R03527, EC 3.2.1.21). Catalysed by beta-glucosidase: 112876379, 112876380, 112881730, 112881864, 112882133, 112882888, 112885024, 112886519, 112886691, 112888621, 112888873, 112892035, 112894491, 112895449, 112896982, 112899712, 112899713, 112899715, 112899718, 112903207; beta-glucosidase: 112875211, 112875325, 112876527, 112885827, 112887006, 112894570, 112894582, 112894843, 112902365; beta-glucosidase: 112877084, 112877658, 112880431, 112887486, 112899734, 112899735, 112899831, 112900007, 112900008.
- UDP-glucuronate <=> UDP-apiose. UDP-glucuronate <=> UDP-apiose + CO2 (R01386). Catalysed by UDP-apiose/xylose synthase: 112892529.
- D-Glucuronolactone <=> D-Glucarate. D-Glucuronolactone + NAD+ + 2 H2O <=> D-Glucarate + NADH + H+ (R02957, EC 1.2.1.3). Catalysed by aldehyde dehydrogenase (NAD+): 112886472, 112888498, 112888778, 112889437, 112898710, 112902359; aldehyde dehydrogenase family 7 member A1: 112879547.
- (GlcNAc)3 (LFuc)1 (Man)3 (Asn)1 <=> (GlcNAc)3 (LFuc)2 (Man)3. GDP-L-fucose + G10770 <=> GDP + G05477 (R11318, EC 2.4.1.214). Catalysed by glycoprotein 3-alpha-L-fucosyltransferase: 112897037.
- (GlcNAc)4 (Man)3 (Asn)1 <=> (GlcNAc)4 (Man)3 (Xyl)1 (Asn)1. UDP-D-xylose + G00015 <=> UDP + G00179 (R06016, EC 2.4.2.38). Catalysed by glycoprotein 2-beta-D-xylosyltransferase: 112898424.
- (GlcNAc)4 (Man)3 (Xyl)1 (Asn)1 <=> (GlcNAc)4 (LFuc)1 (Man)3 (Xyl)1 (Asn)1. GDP-L-fucose + G00179 <=> GDP + G13056 (R09318, EC 2.4.1.214). Catalysed by glycoprotein 3-alpha-L-fucosyltransferase: 112897037.
- Indole-3-acetaldehyde <=> Indole-3-acetate. Indole-3-acetaldehyde + NAD+ + H2O <=> Indole-3-acetate + NADH + H+ (R02678, EC 1.2.1.3). Catalysed by aldehyde dehydrogenase (NAD+): 112886472, 112888498, 112888778, 112889437, 112898710, 112902359; aldehyde dehydrogenase family 7 member A1: 112879547.
- Indole-3-acetaldehyde <=> Indole-3-acetate. Indole-3-acetaldehyde + Oxygen + H2O <=> Indole-3-acetate + Hydrogen peroxide (R02681, EC 1.2.3.7). Catalysed by indole-3-acetaldehyde oxidase: 112878335.
- Indolepyruvate <=> Indole-3-acetate. Indolepyruvate + NADPH + H+ + Oxygen <=> Indole-3-acetate + NADP+ + H2O + CO2 (R10181, EC 1.14.13.168). Catalysed by indole-3-pyruvate monooxygenase: 112872375, 112873414, 112879572, 112886724, 112887847, 112893372, 112894110, 112894281, 112894877, 112895293, 112899960, 112903349, 112903625.
- (Indol-3-yl)acetamide <=> Indole-3-acetate. (Indol-3-yl)acetamide + H2O <=> Indole-3-acetate + Ammonia (R03096, EC 3.5.1.4). Catalysed by amidase: 112879497, 112881457, 112895499.
- L-Tryptophan <=> Indolepyruvate. L-Tryptophan + Pyruvate <=> Indolepyruvate + L-Alanine (R10180, EC 2.6.1.99). Catalysed by L-tryptophan---pyruvate aminotransferase: 112887428, 112892158.
- 3,4-Dihydroxy-L-phenylalanine <=> L-Tyrosine. Oxygen + 2 L-Tyrosine <=> 2 3,4-Dihydroxy-L-phenylalanine (R00031, EC 1.10.3.1). Catalysed by polyphenol oxidase: 112891881, 112894306, 112896440, 112897234, 112897727, 112897829, 112898002, 112898796, 112900853.
- 3,4-Dihydroxy-L-phenylalanine <=> Dopaquinone. Oxygen + 2 3,4-Dihydroxy-L-phenylalanine <=> 2 Dopaquinone + 2 H2O (R00045, EC 1.10.3.1). Catalysed by polyphenol oxidase: 112891881, 112894306, 112896440, 112897234, 112897727, 112897829, 112898002, 112898796, 112900853.
- 3-Hydroxyanthranilate <=> Cinnavalininate. 2 3-Hydroxyanthranilate + 4 Oxygen <=> Cinnavalininate + 2 Superoxide + 2 Hydrogen peroxide + 2 H+ (R02670, EC 1.11.1.6). Catalysed by catalase: 112875070, 112887553, 112889320.
- Nicotinate D-ribonucleotide <=> Nicotinate. Nicotinate D-ribonucleotide + Diphosphate + ADP + Orthophosphate <=> Nicotinate + 5-Phospho-alpha-D-ribose 1-diphosphate + ATP + H2O + H+ (R01724, EC 6.3.4.21). Catalysed by nicotinate phosphoribosyltransferase: 112876233, 112899791.
- Nicotinate D-ribonucleotide <=> Deamino-NAD+. Deamino-NAD+ + H2O <=> AMP + Nicotinate D-ribonucleotide (R03004, EC 3.6.1.22, 3.6.1.9). Catalysed by ectonucleotide pyrophosphatase/phosphodiesterase family member 1/3: 112893368; NAD+ diphosphatase: 112889458.
- Nicotinate D-ribonucleotide <=> Nicotinate D-ribonucleoside. Nicotinate D-ribonucleotide + H2O <=> Nicotinate D-ribonucleoside + Orthophosphate (R03346, EC 3.1.3.5, 3.1.3.-). Catalysed by 5'/3'-nucleotidase: 112881583, 112895338; pyrimidine and pyridine-specific 5'-nucleotidase: 112877552.
- Nicotinate D-ribonucleoside <=> Nicotinate. Nicotinate D-ribonucleoside + H2O <=> Nicotinate + D-Ribose (R10046, EC 3.2.2.3). Catalysed by uridine nucleosidase: 112883602, 112893948, 112895982, 112898042.
- NAD+ <=> NADP+. ATP + NAD+ <=> ADP + NADP+ (R00104, EC 2.7.1.23). Catalysed by NAD+ kinase: 112879742, 112887124, 112894615, 112902382.
- NAD+ <=> Nicotinamide. NAD+ + Histone N6-acetyl-L-lysine + H2O <=> Nicotinamide + Histone-L-lysine + O-Acetyl-ADP-ribose + H+ (R10633, EC 2.3.1.286). Catalysed by NAD-dependent protein deacetylase/lipoamidase sirtuin 4: 112887662; NAD-dependent protein deacetylase sirtuin 6: 112900427.
- NAD+ <=> Nicotinamide. NAD+ + Protein N6-acetyl-L-lysine + H2O <=> Nicotinamide + Protein lysine + O-Acetyl-ADP-ribose + H+ (R10634, EC 2.3.1.286). Catalysed by NAD-dependent protein deacetylase/lipoamidase sirtuin 4: 112887662; NAD-dependent protein deacetylase sirtuin 6: 112900427.
- dGDP <=> dGTP. dGTP + Pyruvate <=> dGDP + Phosphoenolpyruvate (R01858, EC 2.7.1.40). Catalysed by pyruvate kinase: 112874181, 112877339, 112878050, 112878073, 112880168, 112883364, 112884909, 112895124, 112899633, 112902345, 112902419.
- dGDP <=> dGMP. ATP + dGMP <=> ADP + dGDP (R02090, EC 2.7.4.8). Catalysed by guanylate kinase: 112873746, 112887785.
- dCDP <=> dCMP. ATP + dCMP <=> ADP + dCDP (R01665, EC 2.7.4.14). Catalysed by UMP-CMP kinase: 112887825, 112888540, 112901135.
- dCDP <=> dCMP. dCDP + H2O <=> dCMP + Orthophosphate (R01667, EC 3.6.1.12). Catalysed by dCTP diphosphatase: 112889045, 112899722, 112900283.

The pathway described above: Metabolic pathways - Panicum hallii (Hall's panicgrass)
KEGG pathway phai01100
